Glycolysis/gluconeogenesis in Pseudomonas mendocina NBRC 14162
Subsystem of AGORA2 Pseudomonas mendocina NBRC 14162, a genome-scale metabolic model of Pseudomonas mendocina NBRC 14162, version 2.01. It holds 27 reactions and 37 genes.
Reactions are grouped by the subsystem they have in other AGORA2 strains.

1. alcohol dehydrogenase (ethanol) (ALCD2x), EC 1.1.1.1, 1.1.1.71
   Ethanol + NAD+ ⇌ Acetaldehyde + H+ + NADH  (cytoplasm)
   Genes: PME1_RS02175 or PME1_RS01530 or PME1_RS23015 or PME1_RS20470 or PME1_RS03165 or PME1_RS02305 or PME1_RS04785 or PME1_RS16950

2. Aldehyde Dehydrogenase (Acetaldehyde, NAD) (ALDD2x), EC 1.2.1.3, 1.2.1.5
   Acetaldehyde + H2O + NAD+ → Acetate + 2 H+ + NADH  (cytoplasm)
   Genes: PME1_RS22985 or PME1_RS02405 or PME1_RS18050 or PME1_RS04780

3. Acetyl Coenzyme A Synthetase (ACS), EC 6.2.1.1
   Acetate + ATP + CoA → Acetyl-CoA + AMP + Diphosphate  (cytoplasm)
   Genes: PME1_RS16540 or PME1_RS21275

4. pyruvate dehydrogenase (dihydrolipoamide) reversible (PDHbr), EC 2.3.1.12
   S-Acetyldihydrolipoamide + CoA ⇌ Acetyl-CoA + dihydrolipoamide  (cytoplasm)
   Genes: PME1_RS04205

5. pyruvate dehydrogenase (dihydrolipoamide dehydrogenase) (PDHc), EC 1.8.1.4
   dihydrolipoamide + NAD+ → H+ + lipoamide + NADH  (cytoplasm)
   Genes: PME1_RS13860 or PME1_RS06735

6. aldehyde dehydrogenase D glyceraldehyde NAD (ALDD8x)
   D-Glyceraldehyde + H2O + NAD+ → D-glycerate + 2 H+ + NADH  (cytoplasm)
   Genes: PME1_RS22985 or PME1_RS02405 or PME1_RS18050 or PME1_RS04780

7. Enolase (ENO), EC 4.2.1.11
   D-Glycerate 2-phosphate ⇌ H2O + Phosphoenolpyruvate  (cytoplasm)
   Genes: PME1_RS23415

8. Pyruvate Kinase (PYK), EC 2.7.1.40
   ADP + H+ + Phosphoenolpyruvate → ATP + Pyruvate  (cytoplasm)
   Genes: PME1_RS15765 or PME1_RS10395

9. L-Lactate Dehydrogenase (LDH_L), EC 1.1.1.27
   L-lactate + NAD+ ⇌ H+ + NADH + Pyruvate  (cytoplasm)
   Genes: PME1_RS21070 or PME1_RS02240

10. phosphoenolpyruvate synthase (PPS), EC 2.7.9.2
   ATP + H2O + Pyruvate → AMP + 2 H+ + Phosphoenolpyruvate + phosphate  (cytoplasm)
   Genes: PME1_RS10025 or PME1_RS12170

11. fructose-1-phosphate kinase (FRUK), EC 2.7.1.56
   ATP + D-Fructose 1-phosphate → ADP + D-Fructose 1,6-bisphosphate + H+  (cytoplasm)
   Genes: unknown gene and PME1_RS05480

12. Fructose-Bisphosphate Aldolase (FBA), EC 4.1.2.13
   D-Fructose 1,6-bisphosphate ⇌ Dihydroxyacetone phosphate + Glyceraldehyde 3-phosphate  (cytoplasm)
   Genes: PME1_RS03450

13. Triose-Phosphate Isomerase (TPI), EC 5.3.1.1
   Dihydroxyacetone phosphate ⇌ Glyceraldehyde 3-phosphate  (cytoplasm)
   Genes: PME1_RS21185

14. Glyceraldehyde-3-Phosphate Dehydrogenase (GAPD), EC 1.2.1.12, 1.2.1.59
   Glyceraldehyde 3-phosphate + NAD+ + phosphate ⇌ 3-Phospho-D-glyceroyl phosphate + H+ + NADH  (cytoplasm)
   Genes: PME1_RS07600

15. D-Glyceraldehyde-3-phosphate:NADP+ oxidoreductase(phosphorylating) (GAPD_NADP), EC 1.2.1.13, 1.2.1.59
   Glyceraldehyde 3-phosphate + NADP+ + phosphate ⇌ 3-Phospho-D-glyceroyl phosphate + H+ + NADPH  (cytoplasm)
   Genes: PME1_RS09140

16. Phosphoglycerate Kinase (PGK), EC 2.7.2.3
   3-Phospho-D-glycerate + ATP ⇌ 3-Phospho-D-glyceroyl phosphate + ADP  (cytoplasm)
   Genes: PME1_RS03435

17. Fructose-Bisphosphatase (FBP), EC 3.1.3.11
   D-Fructose 1,6-bisphosphate + H2O → D-Fructose 6-phosphate + phosphate  (cytoplasm)
   Genes: PME1_RS03690

18. beta-D-Glucose 6-phosphate ketol-isomerase (G6PI3), EC 5.3.1.9
   beta-D-glucose 6-phosphate ⇌ D-Fructose 6-phosphate  (cytoplasm)
   Genes: PME1_RS21290

19. Phosphofructokinase (PFK), EC 2.7.1.11
   ATP + D-Fructose 6-phosphate → ADP + D-Fructose 1,6-bisphosphate + H+  (cytoplasm)

20. Glucose-6-Phosphate Isomerase (PGI), EC 5.3.1.9
   D-Glucose 6-phosphate ⇌ D-Fructose 6-phosphate  (cytoplasm)
   Genes: PME1_RS21290

21. aldose 1-epimerase (glucose), reversible (GALM1r), EC 5.1.3.3
   beta D-glucose ⇌ D-glucose  (cytoplasm)
   Genes: PME1_RS01500 or PME1_RS15335

22. Hexokinase (D-Glucose:ATP) (HEX1), EC 2.7.1.1, 2.7.1.2
   ATP + D-glucose → ADP + D-Glucose 6-phosphate + H+  (cytoplasm)
   Genes: PME1_RS16625

23. alpha-D-Glucose 6-phosphate ketol-isomerase (G6PI), EC 5.3.1.9
   D-Glucose 6-phosphate ⇌ beta-D-glucose 6-phosphate  (cytoplasm)
   Genes: PME1_RS21290

24. Phosphoglucomutase (PGMT), EC 5.4.2.2, 5.4.2.5, 5.4.2.8
   D-Glucose 1-phosphate ⇌ D-Glucose 6-phosphate  (cytoplasm)
   Genes: PME1_RS19055

25. ATPD-glucose 6-phosphotransferase (HEXb), EC 2.7.1.1
   ATP + beta D-glucose → ADP + beta-D-glucose 6-phosphate + H+  (cytoplasm)
   Genes: PME1_RS16625

26. Phosphofructokinase (PFK_2), EC 2.7.1.11
   ATP + D-Tagatose 6-phosphate → ADP + H+ + D-Tagatose 1,6-biphosphate  (cytoplasm)
   Genes: PME1_RS05480 and unknown gene

27. Phosphoglycerate Mutase (PGM), EC 5.4.2.1, 5.4.2.11, 5.4.2.12
   D-Glycerate 2-phosphate ⇌ 3-Phospho-D-glycerate  (cytoplasm)
   Genes: PME1_RS18405

Genes: PME1_RS16540, PME1_RS21275, PME1_RS02175, PME1_RS01530, PME1_RS23015, PME1_RS20470, PME1_RS03165, PME1_RS02305, PME1_RS04785, PME1_RS16950, PME1_RS22985, PME1_RS02405, PME1_RS18050, PME1_RS04780, PME1_RS23415, PME1_RS03450, PME1_RS03690, PME1_RS05480, PME1_RS21290, PME1_RS01500, PME1_RS15335, PME1_RS07600, PME1_RS09140, PME1_RS16625, PME1_RS21070, PME1_RS02240, PME1_RS04205, PME1_RS13860, PME1_RS06735, PME1_RS03435, PME1_RS18405, PME1_RS19055, PME1_RS10025, PME1_RS12170, PME1_RS15765, PME1_RS10395, PME1_RS21185